One subsystem of Lactobacillus mucosae LM1 (Tjmoutinho/Lactobacillus), a genome-scale metabolic model of Limosilactobacillus mucosae LM1: 3 reactions and 5 genes.
The model file names no subsystems; reactions are grouped by the subsystem or pathway that their identifiers have in BiGG, VMH, KEGG or MetaCyc, so a group may be only a fragment of its pathway.

- D-arabino-6-Phospho-hex-3-ulose <=> D-fructose-6-phosphate in the cytosol. D-arabino-hex-3-ulose-6-phosphate isomerase (EC 5.3.1.27), encoded by 1130798_._5_._peg_._2033 or 1130798_._5_._peg_._1582.
- ATP + D-fructose-6-phosphate <=> ADP + H+ + D-fructose-1,6-bisphosphate in the cytosol. ATP:D-fructose-6-phosphate 1-phosphotransferase (EC 2.7.1.11), encoded by 1130798_._5_._peg_._1199 or 1130798_._5_._peg_._2198.
- H2O + D-fructose-1,6-bisphosphate => Phosphate + D-fructose-6-phosphate in the cytosol. D-Fructose-1,6-bisphosphate 1-phosphohydrolase (EC 3.1.3.11), encoded by 1130798_._5_._peg_._123.

Genes: 1130798_._5_._peg_._1199, 1130798_._5_._peg_._2198, 1130798_._5_._peg_._123, 1130798_._5_._peg_._2033, 1130798_._5_._peg_._1582

Subsystem: Methane metabolism